v4.1.2 (JBiaggi/GECKO): Atrazine degradation
Organism: Yarrowia lipolytica
6 reactions and 3 genes.

1. urea carboxylase (y001075_EXP_1), EC 3.5.1.54, 6.3.4.6
   0.0193656 prot_Q6CEM0 + ATP + bicarbonate + urea → ADP + H+ + phosphate + urea-1-carboxylic acid  (cytoplasm)
   Genes: YALI0B14619g

2. allophanate hydrolase (y000191_EXP_1), EC 3.5.1.54, 6.3.4.6
   0.595087 prot_Q6CEM0 + 3 H+ + H2O + urea-1-carboxylic acid → 2 ammonium + 2 carbon dioxide  (cytoplasm)
   Genes: YALI0B14619g

3. allophanate hydrolase (y000191_EXP_2), EC 3.5.1.54, 6.3.4.6
   1.59473 prot_Q6C6Q4 + 3 H+ + H2O + urea-1-carboxylic acid → 2 ammonium + 2 carbon dioxide  (cytoplasm)
   Genes: YALI0E07271g

4. allophanate hydrolase (y000191_EXP_3), EC 3.5.1.54, 6.3.4.6
   5.94452 prot_Q6C3G2 + 3 H+ + H2O + urea-1-carboxylic acid → 2 ammonium + 2 carbon dioxide  (cytoplasm)
   Genes: YALI0E35156g

5. urea carboxylase (y001075_EXP_2), EC 3.5.1.54, 6.3.4.6
   0.052629 prot_Q6C6Q4 + ATP + bicarbonate + urea → ADP + H+ + phosphate + urea-1-carboxylic acid  (cytoplasm)
   Genes: YALI0E07271g

6. urea carboxylase (y001075_EXP_3), EC 3.5.1.54, 6.3.4.6
   0.203484 prot_Q6C3G2 + ATP + bicarbonate + urea → ADP + H+ + phosphate + urea-1-carboxylic acid  (cytoplasm)
   Genes: YALI0E35156g

Genes: YALI0B14619g, YALI0E07271g, YALI0E35156g